Fe(II) oxidation in an organism or community that the file does not name
Subsystem of agita_genomic (mishakula-group/Dechloromonas_agitata_GSM), a genome-scale metabolic model of an organism or community that the file does not name. It holds 17 reactions and 10 genes.

1. ubiquinol---cytochrome-c reductase, EC 7.1.1.8, 1.10.2.2
   2 Cytochrome c3+-e0 [extracellular] + Ubiquinol-8-e0 [extracellular] => 2 H+-c0 [cytosol] + 2 Cytochrome c2+-e0 [extracellular] + Ubiquinone-8-e0 [extracellular]
   Genes: NZ_KI912532_1_1839419_1840012 or NZ_KI912532_1_1840082_1841311 or NZ_KI912532_1_2366740_2366252

2. Ferrocytochrome-c:oxygen oxidoreductase, EC 1.9.3.1
   4 H+-c0 + O2-c0 + 4 Cytochrome c2+-c0 => 2 H2O-c0 + 4 Cytochrome c3+-c0  (cytosol)
   Genes: NZ_KI912532_1_220454_219897 and NZ_KI912532_1_221964_220603

3. Ubiquinol:ferricytochrome-c oxidoreductase, EC 7.1.1.8, 1.10.2.2
   2 Cytochrome c3+-c0 + QH2 => 2 H+-c0 + 2 Cytochrome c2+-c0 + Q  (cytosol)
   Genes: NZ_KI912532_1_1839419_1840012 or NZ_KI912532_1_1840082_1841311 or NZ_KI912532_1_2366740_2366252

4. NADH:ubiquinone oxidoreductase, EC 7.1.1.2, 1.6.5.3
   H+-c0 + NADH-c0 + Q => NAD-c0 + QH2  (cytosol)
   Genes: (NZ_KI912532_1_10857_9613 and NZ_KI912532_1_15520_14618 and (NZ_KI912532_1_19305_18073 or NZ_KI912532_1_1936766_1938547)) or NZ_KI912532_1_1668323_1666776

5. NADH dehydrogenase (ubiquinone-8 & 3 protons) (periplasm), EC 7.1.1.2, 1.6.5.3
   5 H+-c0 [cytosol] + NADH-c0 [cytosol] + Ubiquinone-8-c0 [cytosol] <=> NAD-c0 [cytosol] + 4 H+-e0 [extracellular] + Ubiquinol-8-c0 [cytosol]
   Genes: NZ_KI912532_1_1668323_1666776

6. NADH dehydrogenase (menaquinone-8 & 3 protons) (periplasm), EC 7.1.1.2, 1.6.5.3
   NAD-c0 [cytosol] + 3 H+-e0 [extracellular] + Menaquinol 8-c0 [cytosol] => 4 H+-c0 [cytosol] + NADH-c0 [cytosol] + Menaquinone 8-c0 [cytosol]
   Genes: NZ_KI912532_1_1668323_1666776

7. quinone reductase, EC 7.1.1.2, 1.6.5.3
   H+-c0 + NADH-c0 + Menaquinone 7-c0 => NAD-c0 + mql7  (cytosol)
   Genes: NZ_KI912532_1_1668323_1666776

8. cytochrome-c reductase (menaquinol 7: 3 protons), EC 7.1.1.8, 1.10.2.2
   H+-c0 [cytosol] + 2 Cytochrome c3+-c0 [cytosol] + mql7 [cytosol] <=> 2 Cytochrome c2+-c0 [cytosol] + 3 H+-e0 [extracellular] + Menaquinone 7-c0 [cytosol]
   Genes: NZ_KI912532_1_1839419_1840012 or NZ_KI912532_1_1840082_1841311 or NZ_KI912532_1_2366740_2366252

9. NADH dehydrogenase (demethylmenaquinone-8 & 3 protons) (periplasm), EC 7.1.1.2, 1.6.5.3
   NAD-c0 [cytosol] + 3 H+-e0 [extracellular] + 2-Demethylmenaquinol 8-c0 [cytosol] => 4 H+-c0 [cytosol] + NADH-c0 [cytosol] + 2-Demethylmenaquinone 8-c0 [cytosol]
   Genes: NZ_KI912532_1_1668323_1666776

10. quinone reductase, EC 7.1.1.2, 1.6.5.3
   H+-c0 + NADH-c0 + 2-Demethylmenaquinone 8-c0 => NAD-c0 + 2-Demethylmenaquinol 8-c0  (cytosol)
   Genes: NZ_KI912532_1_1668323_1666776

11. NADH dehydrogenase (methylmenaquinone-7 & 4 protons), EC 7.1.1.2, 1.6.5.3
   5 H+-c0 [cytosol] + NADH-c0 [cytosol] + methylmenaquinone 7 [cytosol] <=> NAD-c0 [cytosol] + 4 H+-e0 [extracellular] + methymenaquinol 7 [cytosol]
   Genes: NZ_KI912532_1_1668323_1666776

12. NADH dehydrogenase (demethylmenaquinone-8 & 2.8 protons), EC 7.1.1.2, 1.6.5.3
   3.8 H+-c0 [cytosol] + NADH-c0 [cytosol] + 2-Demethylmenaquinone 8-c0 [cytosol] => NAD-c0 [cytosol] + 2.8 H+-e0 [extracellular] + 2-Demethylmenaquinol 8-c0 [cytosol]
   Genes: NZ_KI912532_1_1668323_1666776

13. NADH dehydrogenase (menaquinone-8 & 0 protons), EC 7.1.1.2, 1.6.5.3
   H+-c0 + NADH-c0 + Menaquinone 8-c0 => NAD-c0 + Menaquinol 8-c0  (cytosol)
   Genes: NZ_KI912532_1_1668323_1666776

14. dihydronicotinamide adenine dinucleotide-coenzyme Q reductase, EC 7.1.1.2, 1.6.5.3
   H+-c0 + NADH-c0 + Ubiquinone-8-c0 => NAD-c0 + Ubiquinol-8-c0  (cytosol)
   Genes: NZ_KI912532_1_1668323_1666776

15. NADH dehydrogenase (menaquinone-8 & 2 protons), EC 7.1.1.2, 1.6.5.3
   3 H+-c0 [cytosol] + NADH-c0 [cytosol] + Menaquinone 8-c0 [cytosol] => NAD-c0 [cytosol] + 2 H+-e0 [extracellular] + Menaquinol 8-c0 [cytosol]
   Genes: NZ_KI912532_1_1668323_1666776

16. NADH dehydrogenase (menaquinone-7 & 4 protons), EC 7.1.1.2, 1.6.5.3
   5 H+-c0 [cytosol] + NADH-c0 [cytosol] + Menaquinone 7-c0 [cytosol] => NAD-c0 [cytosol] + 4 H+-e0 [extracellular] + mql7 [cytosol]
   Genes: NZ_KI912532_1_1668323_1666776

17. cytochrome-c reductase (ubiquinol8: 4 protons translocated), EC 7.1.1.8, 1.10.2.2
   2 Cytochrome c3+-c0 [cytosol] + Ubiquinol-8-c0 [cytosol] => 2 Cytochrome c2+-c0 [cytosol] + 2 H+-e0 [extracellular] + Ubiquinone-8-c0 [cytosol]
   Genes: NZ_KI912532_1_1839419_1840012 or NZ_KI912532_1_1840082_1841311 or NZ_KI912532_1_2366740_2366252

Genes: NZ_KI912532_1_220454_219897, NZ_KI912532_1_221964_220603, NZ_KI912532_1_1668323_1666776, NZ_KI912532_1_1839419_1840012, NZ_KI912532_1_1840082_1841311, NZ_KI912532_1_2366740_2366252, NZ_KI912532_1_10857_9613, NZ_KI912532_1_15520_14618, NZ_KI912532_1_19305_18073, NZ_KI912532_1_1936766_1938547